208480.4 (emmamglass/ProbioticsAndWomensHealth): Dioxin degradation
Organism: Bowdeniella nasicola
4 reactions and 1 gene.
The model file names no subsystems; reactions are grouped by the subsystem or pathway that their identifiers have in BiGG, VMH, KEGG or MetaCyc, so a group may be only a fragment of its pathway.
The model names genes by KEGG entries, such as pna:Pnap_4151. These are probably homologs, not this organism's own genes.

- 4-Chlorobiphenyl + NADPH + O2 + H+ → cis-2,3-Dihydro-2,3-dihydroxy-4'-chlorobiphenyl + NADP in the cytosol. rxn03574 (EC 1.14.12.18), encoded by pna:Pnap_4151.
- 4-Chlorobiphenyl + NADH + O2 + H+ → NAD + cis-2,3-Dihydro-2,3-dihydroxy-4'-chlorobiphenyl in the cytosol. biphenyl,NADH:oxygen oxidoreductase (2,3-hydroxylating) (EC 1.14.12.18), encoded by pna:Pnap_4151.
- Biphenyl + NADH + O2 + H+ → cis-2,3-Dihydro-2,3-dihydroxybiphenyl + NAD in the cytosol. biphenyl,NADH2:oxygen oxidoreductase (2,3-hydroxylating) (EC 1.14.12.18), encoded by pna:Pnap_4151.
- NADPH + O2 + H+ + Biphenyl → NADP + cis-2,3-Dihydro-2,3-dihydroxybiphenyl in the cytosol. biphenyl,NADH:oxygen oxidoreductase (2,3-hydroxylating) (EC 1.14.12.18), encoded by pna:Pnap_4151.